JX_bin_15_pep (JianfengLiu1/Biohydrogen_GEMs_iMeta): Exchange and demand reactions
Organism: an organism or community that the file does not name
6 reactions.

Boundary reactions, extracellular space, both ways: Acetoacetate; Arbutin 6-phosphate; Oxalate; Propanoyl phosphate; Alpha,alpha'-Trehalose 6-phosphate.

Boundary reactions, cytosol, leaves the system: Lipoate (protein bound).